Zeatin biosynthesis in Yersinia enterocolitica subsp palearctica Y11
Subsystem of AGORA2 Yersinia enterocolitica subsp palearctica Y11, a genome-scale metabolic model of Yersinia enterocolitica subsp palearctica Y11, version 2.01. It holds 3 reactions and 3 genes.

reaction | equation | compartment | EC | gene rule | PMID
2IPDPIPT: 2-Isopentenyl-diphosphate:ATP delta2-isopentenyltransferase | ATP + Dimethylallyl diphosphate + H+ <=> Isopentenyladenosine-5-triphosphate + Diphosphate | cytosol | - | folP [Y11_RS17430] or folP [WP_005156282.1] | -
ASAL: O-Acetyl-L-serine acetate-lyase (adding N6-substituted adenine) | O-Acetyl-L-serine + trans-Zeatin <=> Acetate + H+ + Lupinate | cytosol | - | aroG [WP_005159009.1] or Y11_RS03735 [WP_005161514.1] | -
IPDPIPT: 2-Isopentenyl-diphosphate:ADP delta2-isopentenyltransferase | ADP + Dimethylallyl diphosphate + H+ <=> Isopnetenyladenosine-5-diphosphate + Diphosphate | cytosol | - | folP [Y11_RS17430] or folP [WP_005156282.1] | -

Genes: folP, aroG, Y11_RS03735